One subsystem of AGORA2 Enterococcus faecalis ATCC 19433, a genome-scale metabolic model of Enterococcus faecalis ATCC 19433, version 2.01: 4 reactions and 5 genes.

1. formimidoylglutamase, EC 3.5.3.8
   N-Formimidoyl-L-glutamate + H2O + H+ => Formamide + L-glutamate  (cytosol)
   Genes: WMC_RS11395

2. Histidase, EC 4.3.1.3
   L-histidine => Ammonium + Urocanate  (cytosol)
   Genes: WP_002409955.1

3. Imidazole Acetaldeyde Dehydrogenase, EC 1.2.1.3
   H2O + imidazole-4-acetaldehyde + NAD+ => 2 H+ + imidazol-4-ylacetate + NADH  (cytosol)
   Genes: WP_002356250.1 or WP_002357511.1

4. N-Formyl-L-aspartate amidohydrolase
   H2O + N-Formyl-L-aspartate <=> L-aspartate + Formate  (cytosol)
   Genes: WMC_RS17250

Genes: WMC_RS11395, WP_002409955.1, WP_002356250.1, WP_002357511.1, WMC_RS17250

Subsystem: Histidine metabolism